Lactobacillus paracasei strain TK1501 (Tjmoutinho/Lactobacillus), a genome-scale metabolic model of Lacticaseibacillus paracasei: subsystems with one or two reactions
The model file names no subsystems; reactions are grouped by the subsystem or pathway that their identifiers have in BiGG, VMH, KEGG or MetaCyc, so a group may be only a fragment of its pathway.

Biosynthesis of siderophore group nonribosomal peptides
- H2O + Isochorismate => Pyruvate + 2,3-Dihydroxy-2,3-dihydrobenzoate in the cytosol. Isochorismate pyruvate-hydrolase (EC 3.3.2.1), encoded by 1597_._127_._peg_._2772.

Limonene and pinene degradation
- H2O + NAD + trans-2-Methyl-5-isopropylhexa-2,5-dienal <=> NADH + 2 H+ + trans-2-Methyl-5-isopropylhexa-2,5-dienoic acid in the cytosol. trans-2-Methyl-5-isopropylhexa-2,5-dienal dehydrogenase (EC 1.2.1.-), encoded by 1597_._127_._peg_._118.
- H2O + NAD + cis-2-Methyl-5-isopropylhexa-2,5-dienal <=> NADH + 2 H+ + cis-2-Methyl-5-isopropylhexa-2,5-dienoic acid in the cytosol. cis-2-Methyl-5-isopropylhexa-2,5-dienal dehydrogenase (EC 1.2.1.-), encoded by 1597_._127_._peg_._118.

S-adenosyl-L-methionine cycle I
- S-Ribosylhomocysteine => Homocysteine + 4-5-dihydroxy-2-3-pentanedione in the cytosol. S-ribosylhomocysteine lyase (EC 4.4.1.21), encoded by 1597_._127_._peg_._729.

superpathway of purines degradation in plants
- H2O + H+ + Guanosine <=> NH3 + Xanthosine in the cytosol. Guanosine aminohydrolase (EC 3.5.4.15), encoded by 1597_._127_._peg_._1436.

glycerol-3-phosphate to cytochrome bo oxidase electron transfer
- Glycerol-3-phosphate + Ubiquinone-8 => Glycerone-phosphate + Ubiquinol-8 in the cytosol. sn-glycerol 3-phosphate:ubiquinone-8 oxidoreductase (EC 1.1.5.3, 1.1.99.5), encoded by 1597_._127_._peg_._620.
- Glycerol-3-phosphate + 2-Demethylmenaquinone 8 => Glycerone-phosphate + 2-Demethylmenaquinol 8 in the cytosol. anaerobic glycerol-3-phosphate dehydrogenase (EC 1.1.5.3, 1.1.99.5), encoded by 1597_._127_._peg_._620.

superpathway of (Kdo)2-lipid A biosynthesis
- D-Arabinose5-phosphate <=> D-Ribulose5-phosphate in the cytosol. D-arabinose-5-phosphate aldose-ketose-isomerase (EC 5.3.1.13), encoded by 1597_._127_._peg_._2678.

(aminomethyl)phosphonate degradation
- H2O + PPi => 2 Phosphate + H+ in the cytosol. diphosphate phosphohydrolase (EC 3.6.1.1), encoded by 1597_._127_._peg_._1421 or 1597_._127_._peg_._1535.

Phosphonate and phosphinate metabolism
- CTP + Ciliatine <=> PPi + H+ + CMPciliatine in the cytosol. CTP:ethanolamine-phosphate cytidylyltransferase (EC 2.7.7.14), encoded by 1597_._127_._peg_._1696.

2-deoxy-D-glucose 6-phosphate degradation
- NAD + 2-Deoxy-D-gluconate <=> NADH + H+ + 3-Dehydro-2-deoxy-D-gluconate in the cytosol. 2-deoxy-D-gluconate 3-dehydrogenase (EC 1.1.1.125), encoded by 1597_._127_._peg_._2679.

pyruvate fermentation to opines
- H2O + NAD + beta-Alanopine <=> NADH + Pyruvate + H+ + beta-Alanine in the cytosol. N-(D-1-carboxyethyl)-beta-alanine:NAD+ oxidoreductase (beta-alanine-forming) (EC 1.5.1.26), encoded by 1597_._127_._peg_._1388.

Phenylalanine metabolism
- NAD + CoA + Acetaldehyde <=> NADH + Acetyl-CoA + H+ in the cytosol. acetaldehyde:NAD+ oxidoreductase (CoA-acetylating) (EC 1.2.1.10), encoded by 1597_._127_._peg_._737.
- 2-Oxoglutarate + L-Phenylalanine <=> L-Glutamate + Phenylpyruvate in the cytosol. L-Phenylalanine:2-oxoglutarate aminotransferase (EC 2.6.1.1, 2.6.1.5, 2.6.1.57), encoded by (1597_._127_._peg_._2105 or 1597_._127_._peg_._800) or (1597_._127_._peg_._1434 or 1597_._127_._peg_._1444).

Fatty Acid Degradation
- 2 Acetyl-CoA <=> CoA + Acetoacetyl-CoA in the cytosol. Acetyl-CoA:acetyl-CoA C-acetyltransferase (EC 2.3.1.9), encoded by 1597_._127_._peg_._1799 or 1597_._127_._peg_._1799.
- NAD + 1-Alcohol <=> NADH + H+ + RCHO in the cytosol. primary_alcohol:NAD+ oxidoreductase (EC 1.1.1.1, 1.1.1.71), encoded by 1597_._127_._peg_._2171 or 1597_._127_._peg_._737.

Steroid biosynthesis
- S-Adenosyl-L-methionine + Cycloartenol <=> S-Adenosyl-homocysteine + H+ + 24-Methylenecycloartanol in the cytosol. rxn07312 (EC 2.1.1.41), encoded by 1597_._127_._peg_._1387.
- S-Adenosyl-L-methionine + Zymosterol <=> S-Adenosyl-homocysteine + H+ + Fecosterol in the cytosol. S-Adenosyl-L-methionine:zymosterol C-methyltransferase (EC 2.1.1.41), encoded by 1597_._127_._peg_._1387.

fructan biosynthesis
- 2 Sucrose <=> D-Glucose + 1F-beta-D-Fructosylsucrose in the cytosol. sucrose:sucrose 1'-beta-D-fructosyltransferase (EC 2.4.1.99), encoded by 1597_._127_._peg_._1817 or 1597_._127_._peg_._2791.

glycerol degradation I
- Glycerol [cytosol] <=> Glycerol [extracellular]. glycerol transport in/out via diffusion reversible, encoded by 1597_._127_._peg_._619 or 1597_._127_._peg_._765.

citrate lyase activation
- ATP + Dephospho-CoA <=> Adenine + 2'-(5''-triphosphoribosyl)-3'-dephospho-CoA in the cytosol. ATP:3'-dephospho-CoA 5-triphosphoribosyltransferase (EC 2.4.2.52, 2.7.8.25), encoded by 1597_._127_._peg_._1159.

Clavulanic acid biosynthesis
- L-Arginine + Glyceraldehyde3-phosphate <=> Phosphate + H+ + L-N2-(2-Carboxyethyl)arginine in the cytosol. rxn03762 (EC 2.5.1.66), encoded by 1597_._127_._peg_._2548.

Synthesis and degradation of ketone bodies
- H2O + Acetyl-CoA + Acetoacetyl-CoA => CoA + H+ + HMG-CoA in the cytosol. acetyl-CoA:acetoacetyl-CoA C-acetyltransferase (thioester-hydrolysing, carboxymethyl-forming) (EC 2.3.3.10, 4.1.3.5), encoded by 1597_._127_._peg_._1797.

Arachidonic acid metabolism
- 2 GSH + 15(S)-HPETE <=> H2O + Oxidized glutathione + 15(S)-HETE in the cytosol. Glutathione: 15-HPETE oxidoreductase (EC 1.11.1.9), encoded by 1597_._127_._peg_._822.
- 2 GSH + 5(S)-HPETE <=> H2O + Oxidized glutathione + 5-HETE in the cytosol. Glutathione: 5-HPETE oxidoreductase (EC 1.11.1.9), encoded by 1597_._127_._peg_._822.

Ether lipid metabolism
- CMP + 2 H+ + Plasmenylethanolamine <=> CDPethanolamine + 1-Alkenyl-2-acylglycerol in the cytosol. rxn07261 (EC 2.7.8.1), encoded by 1597_._127_._peg_._1272.
- CDPethanolamine + 1-Alkyl-2-acylglycerol <=> CMP + 2 H+ + 1-Alkyl-2-acylglycerophosphoethanolamine in the cytosol. CDPethanolamine:1-alkyl-2-acylglycerol ethanolaminephosphotransferase (EC 2.7.8.1), encoded by 1597_._127_._peg_._1272.

Lipoic acid metabolism
- ATP + Lipoate <=> PPi + Lipoyl-AMP in the cytosol. ATP:lipoate adenylyltransferase (EC 2.7.7.63), encoded by 1597_._127_._peg_._1484.

succinoglycan biosynthesis
- UDP-galactose + Undecaprenylphosphate <=> UMP + alpha-D-Galactosyl-diphosphoundecaprenol in the cytosol. UDP galactose:undecaprenyl-phosphate galactose phosphotransferase (EC 2.7.8.6), encoded by 1597_._127_._peg_._1965.

Selenocompound metabolism
- H+ + Selenophosphate + L-Seryl-tRNA(Sec) <=> Phosphate + L-Selenocysteinyl-tRNA(Sec) in the cytosol. selenophosphate:L-seryl-tRNASec selenium transferase (EC 2.9.1.1), encoded by 1597_._127_._peg_._1702 or 1597_._127_._peg_._903.

superoxide radicals degradation
- 2 H+ + 2 O2- => O2 + H2O2 in the cytosol. Superoxide:superoxide oxidoreductase (EC 1.15.1.1), encoded by 1597_._127_._peg_._1858.

Polycyclic aromatic hydrocarbon degradation
- H2O + NAD + 1-Hydroxy-2-naphthaldehyde <=> NADH + 2 H+ + 1-Hydroxy-2-naphthoate in the cytosol. rxn03921 (EC 1.2.1.-), encoded by 1597_._127_._peg_._118.
- H2O + NAD + o-Formylbenzoic acid <=> NADH + 2 H+ + Phthalate in the cytosol. 2-formylbenzoate:NAD+ oxidoreductase (EC 1.2.1.78), encoded by 1597_._127_._peg_._118.

Lysine degradation
- 2-Oxo-6-aminocaproate => H2O + H+ + delta1-Piperideine-2-carboxylate in the cytosol. 6-Amino-2-oxohexanoate cyclation, no gene assigned.
- H2O + NADP + Lysopine <=> NADPH + Pyruvate + L-Lysine + H+ in the cytosol. N2-(D-1-carboxylethyl)-L-lysine:NADP+ oxidoreductase (L-lysine-forming) (EC 1.5.1.16), encoded by 1597_._127_._peg_._1821.

Flavone and flavonol biosynthesis
- S-Adenosyl-L-methionine + Apigenin <=> S-Adenosyl-homocysteine + H+ + Acacetin in the cytosol. S-Adenosyl-L-methionine:5,7,4'-trihydroxyflavone 4'-O-methyltransferase (EC 2.1.1.75), encoded by 1597_._127_._peg_._2052.

rubber biosynthesis
- Isopentenyldiphosphate + Farnesyldiphosphate => PPi + H+ + trans,trans,cis-Geranylgeranyl diphosphate in the cytosol. Farnesyl diphosphate:Isopentenyl diphosphate farnesyl cistransferase (EC 2.5.1.-), encoded by 1597_._127_._peg_._1589.

Nitrogen metabolism
- H2O + NADP + Nitrite <=> NADPH + H+ + Nitrate in the cytosol. nitrite:NADP+ oxidoreductase (EC 1.7.1.2, 1.7.1.3), encoded by 1597_._127_._peg_._839.

sophoraflavanone G biosynthesis
- DMAPP + Leachianone G <=> PPi + H+ + Sophoraflavanone G in the cytosol. dimethylallyl-diphosphate:leachianone-G 2''-dimethylallyltransferase (EC 2.5.1.71), encoded by 1597_._127_._peg_._1665.

glycerol degradation V
- Phosphoenolpyruvate + Glycerone <=> Pyruvate + Glycerone-phosphate in the cytosol. Phosphoenolpyruvate:glycerone phosphotransferase (EC 2.7.1.121), encoded by 1597_._127_._peg_._494 or 1597_._127_._peg_._494 or 1597_._127_._peg_._495 or 1597_._127_._peg_._496.

heterolactic fermentation
- NAD + 6-Phospho-D-gluconate <=> NADH + CO2 + D-Ribulose5-phosphate in the cytosol. rxn11040 (EC 1.1.1.343, 1.1.1.44), encoded by 1597_._127_._peg_._1689 or 1597_._127_._peg_._271 or 1597_._127_._peg_._2758.

ATP biosynthesis
- ADP [cytosol] + Phosphate [cytosol] + 4 H+ [extracellular] <=> H2O [cytosol] + ATP [cytosol] + 3 H+ [cytosol]. F(1)-ATPase (EC 3.6.3.14, 7.1.2.2), encoded by 1597_._127_._peg_._1164 and 1597_._127_._peg_._1165 and 1597_._127_._peg_._1166 and 1597_._127_._peg_._1167 and 1597_._127_._peg_._1168.

D-Alanine metabolism
- L-Alanine <=> D-Alanine in the cytosol. alanine racemase (EC 5.1.1.1), encoded by 1597_._127_._peg_._2537 or 1597_._127_._peg_._257.
- ATP + 2 D-Alanine => ADP + Phosphate + H+ + Ala-Ala in the cytosol. D-AlanineD-Alanine ligase (ADP-forming) (EC 6.3.2.4), no gene assigned.

Lipopolysaccharide biosynthesis
- CTP + KDO => PPi + H+ + CMP-KDO in the cytosol. CTP:3-deoxy-D-manno-octulosonate cytidylyltransferase (EC 2.7.7.38), encoded by 1597_._127_._peg_._1588.

superpathway of methylglyoxal degradation
- D-Lactate + Ubiquinone-8 => Pyruvate + Ubiquinol-8 in the cytosol. D-lactate dehydrogenase (EC 1.1.-.-, 1.1.2.4, 1.1.5.-), encoded by 1597_._127_._peg_._164 or 1597_._127_._peg_._2104.

dibenzothiophene desulfurization
- H2O + 2'-Hydroxybiphenyl-2-sulfinate <=> Sulfite + 2-Biphenylol in the cytosol. 2'-hydroxybiphenyl-2-sulfinate sulfohydrolase (EC 3.13.1.3), encoded by 1597_._127_._peg_._2663 or 1597_._127_._peg_._907.

lactose degradation II
- H2O + 3-Ketolactose <=> beta-D-Glucose + 3-Keto-beta-D-galactose in the cytosol. 3-Ketolactose galactohydrolase (EC 3.2.1.23), encoded by 1597_._127_._peg_._322.

Carotenoid biosynthesis
- Violaxanthin <=> Neoxanthin in the cytosol. violaxanthin-neoxanthin isomerase (epoxide-opening) (EC 5.3.99.9), encoded by 1597_._127_._peg_._2079 or 1597_._127_._peg_._2297.
- 9'-cis-Neoxanthin <=> 9-cis-Violaxanthin in the cytosol. violaxanthin-neoxanthin isomerase (epoxide-opening) (EC 5.3.99.9), encoded by 1597_._127_._peg_._2079 or 1597_._127_._peg_._2297.

Cyanoamino acid metabolism
- (Z)-Phenylacetaldehyde oxime <=> H2O + Benzyl cyanide in the cytosol. (Z)-phenylacetaldehyde-oxime hydro-lyase (EC 4.99.1.7), encoded by 1597_._127_._peg_._2537.

ophiobolin F biosynthesis
- Isopentenyldiphosphate + Geranylgeranyl diphosphate => PPi + H+ + pendp in the cytosol. geranylgeranyl-diphosphate:isopentenyl-diphosphate transtransferase (EC 2.5.1.81), encoded by (1597_._127_._peg_._2115 or 1597_._127_._peg_._2253) or 1597_._127_._peg_._2252.

Metabolism of xenobiotics by cytochrome P450
- NADH + H+ + Chloral hydrate <=> H2O + NAD + Trichloroethanol in the cytosol. Trichloroethanol:NAD+ oxidoreductase (EC 1.1.1.1), encoded by 1597_._127_._peg_._2171 or 1597_._127_._peg_._737.

Glycosphingolipid biosynthesis - ganglio series
- CMP-N-acetylneuraminate + GM3 <=> CMP + H+ + GD3 in the cytosol. CMP-N-acetylneuraminate:alpha-N-acetylneuraminyl-2,3-beta-D-galactoside alpha-2,8-N-acetylneuraminyltransferase (EC 2.4.99.8), encoded by 1597_._127_._peg_._1645.
- H2O + GM1 <=> Galactose + GM2 in the cytosol. D-Galactosyl-N-acetyl-D-galactosaminyl-(N-acetylneuraminyl)-D- galactosyl-D-glucosylceramide galactohydrolase (EC 3.2.1.23), encoded by 1597_._127_._peg_._322.

Benzoate degradation
- H+ + 4-Carboxymuconolactone => CO2 + 3-oxoadipate-enol-lactone in the cytosol. 4-Carboxymuconolactone carboxy-lyase (EC 4.1.1.44), encoded by 1597_._127_._peg_._1215 or 1597_._127_._peg_._1216.
- H2O + NAD + CO2 + Quinol => NADH + O2 + 2 H+ + 4-Hydroxybenzoate in the cytosol. 4-hydroxybenzoate,NADH:oxygen oxidoreductase (1-hydroxylating, decarboxylating) (EC 1.14.13.64), no gene assigned.

long-chain fatty acid activation
- ATP + CoA + ocdca => PPi + AMP + H+ + strcoa in the cytosol. acyl-coenzyme A ligase (EC 6.2.1.3), encoded by 1597_._127_._peg_._2402.
- ATP + CoA + Myristic acid => PPi + AMP + H+ + Myristoyl-CoA in the cytosol. acyl-coenzyme A ligase (EC 6.2.1.3), encoded by 1597_._127_._peg_._2402.

vicianin bioactivation
- Mandelonitrile + Vicianose <=> H2O + (R)-Vicianin in the cytosol. rxn02604 (EC 3.2.1.119), encoded by 1597_._127_._peg_._2690.

L-lysine biosynthesis V
- NADPH + H+ + N2-Acetyl-L-aminoadipyl-delta-phosphate => NADP + Phosphate + N2-Acetyl-L-aminoadipate semialdehyde in the cytosol. rxn04658 (EC 1.2.1.-), encoded by 1597_._127_._peg_._118.

superpathway of cytosolic glycolysis (plants), pyruvate dehydrogenase and TCA cycle
- NAD + CoA + 2-Oxoglutarate <=> NADH + CO2 + Succinyl-CoA in the cytosol. 2-Oxoglutarate dehydrogenase complex (EC 1.2.1.M9, 1.2.4.2, 1.8.1.4), encoded by 1597_._127_._peg_._507.

Drug metabolism - other enzymes
- PRPP + 5-FU <=> PPi + 5-Fluorouridine monophosphate in the cytosol. 5-fluorouridine monophosphate:diphosphate phospho-alpha-D-ribosyl-transferase (EC 2.4.2.10), encoded by 1597_._127_._peg_._1761.
- H2O + H+ + 5'-Deoxy-5-fluorocytidine <=> NH3 + Doxifluridine in the cytosol. 5'-deoxy-5-fluorocytidine aminohydrolase (EC 3.5.4.5), encoded by 1597_._127_._peg_._1648.

C5-Branched dibasic acid metabolism
- CO2 + 2-Oxobutyrate <=> H+ + Methyloxaloacetate in the cytosol. methyloxaloacetate carboxy-lyase (2-oxobutanoate-forming) (EC 4.1.1.3), encoded by 1597_._127_._peg_._1505.
- L-Citramalyl-CoA <=> H2O + Itaconyl-CoA in the cytosol. (3S)-citramalyl-CoA hydro-lyase (itaconyl-CoA-forming) (EC 4.2.1.56), encoded by 1597_._127_._peg_._2642.

Tyrosine metabolism
- O2 + 2 p-hydroxyphenylpyruvate <=> 2 CO2 + 2 4-Hydroxyphenylacetate in the cytosol. 4-Hydroxyphenylpyruvate:oxygen oxidoreductase (decarboxylating) (EC 1.2.3.13), encoded by 1597_._127_._peg_._1794 or 1597_._127_._peg_._2089 or 1597_._127_._peg_._2090.
- NAD + 3,4-Dihydroxyphenylethyleneglycol <=> NADH + H+ + 3,4-Dihydroxymandelaldehyde in the cytosol. 3,4-Dihydroxyphenylethyleneglycol:NAD+ oxidoreductase (EC 1.1.1.1), encoded by 1597_._127_._peg_._2171 or 1597_._127_._peg_._737.

sedoheptulose bisphosphate bypass
- ATP + Sedoheptulose7-phosphate <=> ADP + H+ + Sedoheptulose 1,7-bisphosphate in the cytosol. ATP:Sedoheptulose 7-phosphate 1-phosphotransferase (EC 2.7.1.11), encoded by 1597_._127_._peg_._1363 or 1597_._127_._peg_._1206.

Polyketide sugar unit biosynthesis
- dTDP-4-amino-4,6-dideoxy-D-glucose <=> NH3 + dTDP-3-oxo-4,6-dideoxy-D-glucose in the cytosol. dTDP-4-amino-4,6-dideoxy-D-glucose ammonia-lyase(dTDP-3-oxo-4,6-dideoxy-D-glucose-forming) (EC 4.3.1.-), encoded by 1597_._127_._peg_._398.

pentose phosphate pathway (oxidative branch) I
- NADP + D-glucose-6-phosphate <=> NADPH + H+ + 6-phospho-D-glucono-1-5-lactone in the cytosol. D-glucose-6-phosphate:NADP+ 1-oxidoreductase (EC 1.1.1.363, 1.1.1.49), encoded by 1597_._127_._peg_._739.

2'-deoxymugineic acid phytosiderophore biosynthesis
- 3 S-Adenosyl-L-methionine <=> 4 H+ + 3 5-Methylthioadenosine + Nicotianamine in the cytosol. S-adenosyl-L-methionine:S-adenosyl-L-methionine 3-amino-3-carboxypropyltransferase (EC 2.5.1.43), encoded by 1597_._127_._peg_._547.

superpathway of pentose and pentitol degradation
- D-Arabinonate <=> H2O + 2-Dehydro-3-deoxy-D-xylonate in the cytosol. D-Arabinonate hydro-lyase (EC 4.2.1.5), encoded by 1597_._127_._peg_._491.

superpathway of chorismate metabolism
- 1-4-Dihydroxy-2-naphthoate + Farnesylfarnesylgeraniol => CO2 + PPi + 2-Demethylmenaquinol 8 in the cytosol. 1,4-dihydroxy-2-naphthoate octaprenyltransferase (EC 2.5.1.74), no gene assigned.
- S-Adenosyl-L-methionine + 2-Demethylmenaquinol 8 => S-Adenosyl-homocysteine + H+ + Menaquinol 8 in the cytosol. S-adenosylmethione:2-demthylmenaquinole methyltransferase (menaquinone 8) (EC 2.1.1.163), no gene assigned.

enterobacterial common antigen biosynthesis
- UDP-N-acetylglucosamine + Undecaprenylphosphate => UMP + Undecaprenyl diphospho N-acetyl-glucosamine in the cytosol. UDP-N-acetyl-D-glucosamine:undecaprenyl-phosphate N-acetyl-D-glucosamine phosphotransferase (EC 2.7.8.33), no gene assigned.

poly(ribitol phosphate) wall teichoic acid biosynthesis I (B. subtilis)
- UDP-N-acetyl-D-mannosamine + Undecaprenyl diphospho N-acetyl-glucosamine => UDP + N-Acetyl-beta-D-mannosaminyl-1,4-N-acetyl-D- glucosaminyldiphosphoundecaprenol in the cytosol. UDP-N-acetyl-D-mannosamine:N-acetyl-beta-D-glucosaminyldiphosphoundecaprenol beta-1,4-N-acetylmannosaminyltransferase (EC 2.4.1.187), no gene assigned.